A KEGG organism pathway
Organism: Geothrix oryzae (Prokaryotes > Bacteria > Acidobacteriota > Geothrix)
Projected from a reference pathway through KEGG orthologs, so not all of it need apply to this organism.
Only part of this genome's gene assignments is listed here. (part 5 of 6)

Further reactions
  Ubiquinone + NADH + H+ => Ubiquinol + NAD+. Ubiquinone + NADH + H+ + 4 H+ <=> Ubiquinol + NAD+ + 4 H+ (R11945, EC 7.1.1.2). Catalysed by NADH-quinone oxidoreductase subunit A: GETHOR_02550, nuoA (GETHOR_21440); NADH-quinone oxidoreductase subunit B: nuoB_1 (GETHOR_02560), nuoB_2 (GETHOR_21430); NADH-quinone oxidoreductase subunit C: GETHOR_02570, GETHOR_21420; NADH-quinone oxidoreductase subunit D: nuoD (GETHOR_02580), nuoD1 (GETHOR_21410); NADH-quinone oxidoreductase subunit E: nuoE (GETHOR_02620), GETHOR_22130; NADH-quinone oxidoreductase subunit F: nuoF (GETHOR_02630), GETHOR_22110; NADH-quinone oxidoreductase subunit G: GETHOR_27710; NADH-quinone oxidoreductase subunit H: nuoH1_1 (GETHOR_04550), nuoH1_2 (GETHOR_21400); NADH-quinone oxidoreductase subunit I: nuoI (GETHOR_04560), nuoI1 (GETHOR_21390); NADH-quinone oxidoreductase subunit J: nuoJ-2 (GETHOR_04570), GETHOR_21380; NADH-quinone oxidoreductase subunit K: nuoK (GETHOR_04580), nuoK1 (GETHOR_21370); NADH-quinone oxidoreductase subunit L: nuoL-1_1 (GETHOR_04590), nuoL-1_2 (GETHOR_21360); NADH-quinone oxidoreductase subunit M: nuoM-1_1 (GETHOR_04600), nuoM-1_2 (GETHOR_21350); NADH-quinone oxidoreductase subunit N: nuoN_1 (GETHOR_04610), nuoN_2 (GETHOR_21340).
  D-Ribose 5-phosphate <=> 5-Phospho-alpha-D-ribose 1-diphosphate. ATP + D-Ribose 5-phosphate <=> AMP + 5-Phospho-alpha-D-ribose 1-diphosphate (R01049, EC 2.7.6.1). Catalysed by ribose-phosphate pyrophosphokinase: prs (GETHOR_23930).
  2-Oxoadipate <=> Glutaryl-CoA. 2-Oxoadipate + CoA + NAD+ <=> Glutaryl-CoA + CO2 + NADH + H+ (R01933, EC 1.2.1.-). Catalysed by dihydrolipoyl dehydrogenase: GETHOR_27030; 2-oxoglutarate dehydrogenase E2 component (dihydrolipoamide succinyltransferase): GETHOR_12390.
  Malonyl-[acyl-carrier protein] + Hexadecanoyl-[acp] <=> 3-Oxostearoyl-[acp]. Hexadecanoyl-[acp] + Malonyl-[acyl-carrier protein] <=> 3-Oxostearoyl-[acp] + Acyl-carrier protein + CO2 (R07762, EC 2.3.1.179). Catalysed by 3-oxoacyl-[acyl-carrier-protein] synthase II: fabF-1, fabF-2.
  3-Oxostearoyl-[acp] <=> (3R)-3-Hydroxyoctadecanoyl-[acyl-carrier protein]. 3-Oxostearoyl-[acp] + NADPH + H+ <=> (3R)-3-Hydroxyoctadecanoyl-[acyl-carrier protein] + NADP+ (R07763, EC 1.1.1.100). Catalysed by 3-oxoacyl-[acyl-carrier protein] reductase: fabG_1, fabG-2, fabG_2, GETHOR_26980.
  (3R)-3-Hydroxyoctadecanoyl-[acyl-carrier protein] <=> (2E)-Octadecenoyl-[acp]. (3R)-3-Hydroxyoctadecanoyl-[acyl-carrier protein] <=> (2E)-Octadecenoyl-[acp] + H2O (R07764, EC 2.3.1.-, 4.2.1.-). Catalysed by 3-hydroxyacyl-[acyl-carrier-protein] dehydratase: fabZ_1, fabZ_2.
  (2E)-Octadecenoyl-[acp] <=> Octadecanoyl-[acyl-carrier protein]. (2E)-Octadecenoyl-[acp] + NADH + H+ <=> Octadecanoyl-[acyl-carrier protein] + NAD+ (R07765, EC 1.3.1.9). Catalysed by enoyl-[acyl-carrier protein] reductase I: GETHOR_21530.
  CoA <=> Acyl-carrier protein. CoA + Apo-[acyl-carrier protein] <=> Adenosine 3',5'-bisphosphate + Acyl-carrier protein (R01625, EC 2.7.8.7). Catalysed by holo-[acyl-carrier protein] synthase: acpS (GETHOR_07820).
  Acetoacetyl-CoA <=> Acetoacetate. Succinyl-CoA + Acetoacetate <=> Succinate + Acetoacetyl-CoA (R00410, EC 2.8.3.5). Catalysed by 3-oxoacid CoA-transferase subunit A: GETHOR_15220; 3-oxoacid CoA-transferase subunit B: GETHOR_16830.
  Acetoacetyl-CoA <=> (S)-3-Hydroxybutanoyl-CoA. (S)-3-Hydroxybutanoyl-CoA + NADP+ <=> Acetoacetyl-CoA + NADPH + H+ (R01976, EC 1.1.1.157). Catalysed by 3-hydroxybutyryl-CoA dehydrogenase: hbdA, GETHOR_12500, hbd.
  Propanoyl-CoA <=> Propanoyl phosphate. Propanoyl-CoA + Orthophosphate <=> Propanoyl phosphate + CoA (R00921, EC 2.3.1.8). Catalysed by phosphate acetyltransferase: pta.
  Propanoyl-CoA <=> 2-Methylacetoacetyl-CoA. Propanoyl-CoA + Acetyl-CoA <=> CoA + 2-Methylacetoacetyl-CoA (R00927, EC 2.3.1.16). Catalysed by acetyl-CoA acyltransferase: GETHOR_19950.
  Fumarate <=> L-Aspartate. L-Aspartate <=> Fumarate + Ammonia (R00490, EC 4.3.1.1). Catalysed by aspartate ammonia-lyase: GETHOR_00460.
  L-Glutamate <=> L-Glutamine. L-Glutamine + H2O <=> L-Glutamate + Ammonia (R00256, EC 3.5.1.2, 6.3.5.5). Catalysed by glutaminase: glsA (GETHOR_04810); carbamoyl-phosphate synthase large subunit: GETHOR_20080; carbamoyl-phosphate synthase small subunit: carA; phosphoribosylformylglycinamidine synthase subunit PurQ / glutaminase: purQ.
  2-Oxoglutaramate <=> 2-Oxoglutarate. 2-Oxoglutaramate + H2O <=> 2-Oxoglutarate + Ammonia (R00269, EC 3.5.1.3). Catalysed by omega-amidase: GETHOR_20730.
  L-Glutamate <=> D-Glutamate (R00260, EC 5.1.1.3). Catalysed by glutamate racemase: murI (GETHOR_28370).
  2-Oxoglutarate <=> L-Glutamate. 2 L-Glutamate + NADP+ <=> L-Glutamine + 2-Oxoglutarate + NADPH + H+ (R00114, EC 1.4.1.13). Catalysed by glutamate synthase (NADPH) small chain: GETHOR_03180.
  L-Glutamate <=> (S)-1-Pyrroline-5-carboxylate. (S)-1-Pyrroline-5-carboxylate + NAD+ + 2 H2O <=> L-Glutamate + NADH + H+ (R00707, EC 1.2.1.88). Catalysed by 1-pyrroline-5-carboxylate dehydrogenase: pruA.
  2-Oxoglutarate <=> L-Glutamate. L-Glutamate + NAD+ + H2O <=> 2-Oxoglutarate + Ammonia + NADH + H+ (R00243, EC 1.4.1.3). Catalysed by glutamate dehydrogenase (NAD(P)+): GETHOR_01430, gdhA.
  2-Hydroxy-3-oxopropanoate <=> 2-Dehydro-3-deoxy-D-glucarate. 2-Hydroxy-3-oxopropanoate + Pyruvate <=> 2-Dehydro-3-deoxy-D-glucarate (R03277, EC 4.1.2.20). Catalysed by 2-dehydro-3-deoxyglucarate aldolase: hpcH (GETHOR_07840).
  (4R)-4-Hydroxy-2-oxoglutarate <=> L-erythro-4-Hydroxyglutamate. L-erythro-4-Hydroxyglutamate + 2-Oxoglutarate <=> (4R)-4-Hydroxy-2-oxoglutarate + L-Glutamate (R05052, EC 2.6.1.1). Catalysed by aspartate aminotransferase: aspC.
  L-erythro-4-Hydroxyglutamate <=> L-1-Pyrroline-3-hydroxy-5-carboxylate. L-1-Pyrroline-3-hydroxy-5-carboxylate + NAD+ + 2 H2O <=> L-erythro-4-Hydroxyglutamate + NADH + H+ (R04444, EC 1.2.1.88). Catalysed by 1-pyrroline-5-carboxylate dehydrogenase: pruA.
  L-erythro-4-Hydroxyglutamate <=> L-1-Pyrroline-3-hydroxy-5-carboxylate. L-1-Pyrroline-3-hydroxy-5-carboxylate + NADP+ + 2 H2O <=> L-erythro-4-Hydroxyglutamate + NADPH + H+ (R04445, EC 1.2.1.88). Catalysed by 1-pyrroline-5-carboxylate dehydrogenase: pruA.
  L-erythro-4-Hydroxyglutamate <=> L-4-Hydroxyglutamate semialdehyde. L-erythro-4-Hydroxyglutamate + NADH + H+ <=> L-4-Hydroxyglutamate semialdehyde + NAD+ + H2O (R05051, EC 1.2.1.88). Catalysed by 1-pyrroline-5-carboxylate dehydrogenase: pruA.
  Glyoxylate <=> Glycolate. Glycolate + Acceptor <=> Glyoxylate + Reduced acceptor (R00476, EC 1.1.99.14). Catalysed by glycolate dehydrogenase FAD-linked subunit: GETHOR_02800, glcD-1; glycolate dehydrogenase iron-sulfur subunit: GETHOR_14710.
  Glycine <=> L-2-Amino-3-oxobutanoic acid. Acetyl-CoA + Glycine <=> CoA + L-2-Amino-3-oxobutanoic acid (R00371, EC 2.3.1.29). Catalysed by glycine C-acetyltransferase: kbl (GETHOR_14160).
  Glycine <=> L-Threonine. L-Threonine <=> Glycine + Acetaldehyde (R00751, EC 4.1.2.48). Catalysed by threonine aldolase: ltaA (GETHOR_18500).
  L-Threonine <=> L-2-Amino-3-oxobutanoic acid. L-Threonine + NAD+ <=> L-2-Amino-3-oxobutanoic acid + NADH + H+ (R01465, EC 1.1.1.103). Catalysed by threonine 3-dehydrogenase: tdh (GETHOR_14200).
  Ammonia <=> Carbamoyl phosphate. ATP + Ammonia + HCO3- <=> ADP + Carbamoyl phosphate + H2O (R00150, EC 2.7.2.2). Catalysed by carbamate kinase: GETHOR_19260.
  Acetate <=> Acetyl adenylate. ATP + Acetate <=> Diphosphate + Acetyl adenylate (R00316, EC 6.2.1.1). Catalysed by acetyl-CoA synthetase: GETHOR_07690, GETHOR_12030, acsA2.
  Acetyl adenylate <=> Acetyl-CoA. Acetyl adenylate + CoA <=> AMP + Acetyl-CoA (R00236, EC 6.2.1.1). Catalysed by acetyl-CoA synthetase: GETHOR_07690, GETHOR_12030, acsA2.
  Acetaldehyde <=> Acetate. Acetaldehyde + NAD+ + H2O <=> Acetate + NADH + H+ (R00710, EC 1.2.1.3). Catalysed by aldehyde dehydrogenase (NAD+): GETHOR_15110.
  Acetyl phosphate <=> Acetate. Acetyl phosphate + H2O <=> Acetate + Orthophosphate (R00317, EC 3.6.1.7). Catalysed by acylphosphatase: GETHOR_22640.
  Pyruvate <=> L-Cysteine. L-Cysteine + H2O <=> Hydrogen sulfide + Pyruvate + Ammonia (R00782, EC 4.4.1.1). Catalysed by cystathionine gamma-lyase: GETHOR_01930, mdeA.
  L-Cystine <=> Thiocysteine. L-Cystine + H2O <=> Pyruvate + Ammonia + Thiocysteine (R02408, EC 4.4.1.1). Catalysed by cystathionine gamma-lyase: GETHOR_01930, mdeA.
  L-Cysteate <=> 3-Sulfopyruvate. L-Cysteate + 2-Oxoglutarate <=> 3-Sulfopyruvate + L-Glutamate (R02433, EC 2.6.1.1). Catalysed by aspartate aminotransferase: aspC.
  D-Alanine <=> D-Alanyl-D-alanine. ATP + 2 D-Alanine <=> ADP + Orthophosphate + D-Alanyl-D-alanine (R01150, EC 6.3.2.4). Catalysed by D-alanine-D-alanine ligase: ddl (GETHOR_11400).
  Pyruvate <=> Mercaptopyruvate. Mercaptopyruvate + Thioredoxin <=> Hydrogen sulfide + Pyruvate + Thioredoxin disulfide (R03105, EC 2.8.1.2). Catalysed by thiosulfate/3-mercaptopyruvate sulfurtransferase: sseA (GETHOR_06060).
  3-Sulfinylpyruvate <=> 3-Sulfino-L-alanine. 3-Sulfino-L-alanine + 2-Oxoglutarate <=> 3-Sulfinylpyruvate + L-Glutamate (R02619, EC 2.6.1.1). Catalysed by aspartate aminotransferase: aspC.
  L-Cysteine + [Enzyme]-cysteine <=> [Enzyme]-S-sulfanylcysteine. [Enzyme]-cysteine + L-Cysteine <=> [Enzyme]-S-sulfanylcysteine + L-Alanine (R07460, EC 2.8.1.7). Catalysed by cysteine desulfurase: dndA (GETHOR_08160), nifS-1 (GETHOR_15630), nifS (GETHOR_17070).
  Mercaptopyruvate <=> L-Cysteine. L-Cysteine + 2-Oxoglutarate <=> Mercaptopyruvate + Glutamate (R00896, EC 2.6.1.1). Catalysed by aspartate aminotransferase: aspC.
  Phosphoenolpyruvate <=> Pyruvate. Nucleoside triphosphate + Pyruvate <=> NDP + Phosphoenolpyruvate (R02320, EC 2.7.1.40). Catalysed by pyruvate kinase: pykA.
  Oxaloacetate <=> L-Aspartate. L-Aspartate + H2O + Oxygen <=> Oxaloacetate + Ammonia + Hydrogen peroxide (R00357, EC 1.4.3.16). Catalysed by L-aspartate oxidase: nadB.
  2-Oxoglutarate <=> Succinyl-CoA. 2-Oxoglutarate + CoA + NAD+ <=> Succinyl-CoA + CO2 + NADH + H+ (R08549, EC 1.2.1.105). Catalysed by dihydrolipoyl dehydrogenase: GETHOR_27030; 2-oxoglutarate dehydrogenase E2 component (dihydrolipoamide succinyltransferase): GETHOR_12390.
  D-Glutamate <=> D-Glutamine. D-Glutamine + H2O <=> D-Glutamate + Ammonia (R01579, EC 3.5.1.2). Catalysed by glutaminase: glsA; phosphoribosylformylglycinamidine synthase subunit PurQ / glutaminase: purQ.
  2-Methylpropanoyl-CoA <=> 2-Methylprop-2-enoyl-CoA. 2-Methylpropanoyl-CoA + Acceptor <=> 2-Methylprop-2-enoyl-CoA + Reduced acceptor (R02661, EC 1.3.8.1, 1.3.8.7). Catalysed by butyryl-CoA dehydrogenase: GETHOR_01230; acyl-CoA dehydrogenase: GETHOR_07450.
  (S)-Methylmalonate semialdehyde <=> Methylmalonate. (S)-Methylmalonate semialdehyde + NAD+ + H2O <=> Methylmalonate + NADH + H+ (R03869, EC 1.2.1.3). Catalysed by aldehyde dehydrogenase (NAD+): GETHOR_15110.
  Phenylpyruvate <=> 2-Hydroxyphenylacetate. Phenylpyruvate + Oxygen <=> 2-Hydroxyphenylacetate + CO2 (R01372, EC 1.13.11.27). Catalysed by 4-hydroxyphenylpyruvate dioxygenase: hppD.
  2-Phenylacetamide <=> Phenylacetic acid. 2-Phenylacetamide + H2O <=> Phenylacetic acid + Ammonia (R02540, EC 3.5.1.4). Catalysed by amidase: GETHOR_09050.
  3-Fumarylpyruvate <=> Fumarate + Pyruvate. 3-Fumarylpyruvate + H2O <=> Fumarate + Pyruvate (R01085, EC 3.7.1.20). Catalysed by fumarylpyruvate hydrolase: GETHOR_16560.
  L-Phenylalanine <=> Phenethylamine. L-Phenylalanine <=> Phenethylamine + CO2 (R00699, EC 4.1.1.28). Catalysed by aromatic-L-amino-acid/L-tryptophan decarboxylase: GETHOR_20930.
  L-Phenylalanine <=> L-Tyrosine. Tetrahydrobiopterin + L-Phenylalanine + Oxygen <=> Dihydrobiopterin + L-Tyrosine + H2O (R01795, EC 1.14.16.1). Catalysed by phenylalanine-4-hydroxylase: GETHOR_18110.
  Itaconate <=> Itaconyl-CoA. ATP + Itaconate + CoA <=> ADP + Orthophosphate + Itaconyl-CoA (R02404, EC 6.2.1.5). Catalysed by succinyl-CoA synthetase alpha subunit: sucD; succinyl-CoA synthetase beta subunit: sucC.
  GTP <=> Guanosine 3'-diphosphate 5'-triphosphate. ATP + GTP <=> AMP + Guanosine 3'-diphosphate 5'-triphosphate (R00429, EC 2.7.6.5). Catalysed by GTP diphosphokinase / guanosine-3',5'-bis(diphosphate) 3'-diphosphatase: relA (GETHOR_20610); GTP pyrophosphokinase: GETHOR_02650.
  Guanosine 3'-diphosphate 5'-triphosphate <=> Guanosine 3',5'-bis(diphosphate). Guanosine 3'-diphosphate 5'-triphosphate + H2O <=> Guanosine 3',5'-bis(diphosphate) + Orthophosphate (R03409, EC 3.6.1.11, 3.6.1.40). Catalysed by exopolyphosphatase / guanosine-5'-triphosphate,3'-diphosphate pyrophosphatase: gppA-2 (GETHOR_15030).
  Guanosine 3',5'-bis(diphosphate) <=> GDP. Guanosine 3',5'-bis(diphosphate) + H2O <=> GDP + Diphosphate (R00336, EC 3.1.7.2). Catalysed by GTP diphosphokinase / guanosine-3',5'-bis(diphosphate) 3'-diphosphatase: relA.
  GDP <=> GTP. GTP + Pyruvate <=> GDP + Phosphoenolpyruvate (R00430, EC 2.7.1.40). Catalysed by pyruvate kinase: pykA.
  GTP <=> 3',5'-Cyclic GMP. GTP <=> 3',5'-Cyclic GMP + Diphosphate (R00434, EC 4.6.1.1). Catalysed by adenylate cyclase: GETHOR_04460, GETHOR_13000; adenylate cyclase, class 2: GETHOR_01940.
  Guanine <=> GMP. GMP + Diphosphate <=> Guanine + 5-Phospho-alpha-D-ribose 1-diphosphate (R01229, EC 2.4.2.8). Catalysed by hypoxanthine phosphoribosyltransferase: hpt (GETHOR_10080).
  Xanthine <=> Xanthosine 5'-phosphate. Xanthosine 5'-phosphate + Diphosphate <=> Xanthine + 5-Phospho-alpha-D-ribose 1-diphosphate (R02142, EC 2.4.2.8). Catalysed by hypoxanthine phosphoribosyltransferase: hpt.
  Xanthosine 5'-phosphate <=> Xanthosine. Xanthosine 5'-phosphate + H2O <=> Xanthosine + Orthophosphate (R02719, EC 3.1.3.5). Catalysed by 5'-nucleotidase: GETHOR_14900, GETHOR_17080; 5'/3'-nucleotidase: surE.
  Xanthosine <=> Xanthine. Xanthosine + Orthophosphate <=> Xanthine + alpha-D-Ribose 1-phosphate (R02297, EC 2.4.2.1). Catalysed by purine-nucleoside phosphorylase: deoD.
  dGTP <=> dGMP. dGTP + H2O <=> dGMP + Diphosphate (R01855, EC 3.6.1.-). Catalysed by XTP/dITP diphosphohydrolase: GETHOR_03460.
  Deoxyguanosine <=> dGMP. dGMP + H2O <=> Deoxyguanosine + Orthophosphate (R01968, EC 3.1.3.5). Catalysed by 5'-nucleotidase: GETHOR_14900, GETHOR_17080; 5'/3'-nucleotidase: surE.
  Deoxyguanosine <=> Guanine. Deoxyguanosine + Orthophosphate <=> Guanine + 2-Deoxy-D-ribose 1-phosphate (R01969, EC 2.4.2.1). Catalysed by purine-nucleoside phosphorylase: deoD.
  Folinic acid <=> 5,10-Methenyltetrahydrofolate. ATP + Folinic acid + H+ <=> ADP + Orthophosphate + 5,10-Methenyltetrahydrofolate (R02301, EC 6.3.3.2). Catalysed by 5-formyltetrahydrofolate cyclo-ligase: GETHOR_16880.
  Tetrahydrofolate <=> 10-Formyltetrahydrofolate. L-Methionyl-tRNA + 10-Formyltetrahydrofolate <=> Tetrahydrofolate + N-Formylmethionyl-tRNA (R03940, EC 2.1.2.9). Catalysed by methionyl-tRNA formyltransferase: fmt (GETHOR_02050), GETHOR_07290.
  Tetrahydrofolate <=> 5,10-Methenyltetrahydrofolate. 5'-Phosphoribosylglycinamide + 5,10-Methenyltetrahydrofolate + H2O <=> 5'-Phosphoribosyl-N-formylglycinamide + Tetrahydrofolate (R04326, EC 2.1.2.2). Catalysed by phosphoribosylglycinamide formyltransferase 1: purN.
  L-Methionine <=> Methanethiol. O-Acetyl-L-homoserine + Methanethiol <=> L-Methionine + Acetate (R00651, EC 2.5.1.49). Catalysed by O-acetylhomoserine (thiol)-lyase: GETHOR_24610.
  Hydrogen sulfide <=> Thiosulfate. Thiosulfate + Menaquinol <=> Sulfite + Hydrogen sulfide + Menaquinone (R10149, EC 1.8.5.5). Catalysed by thiosulfate reductase / polysulfide reductase chain A: GETHOR_22510.
  Thiosulfate <=> Sulfite. Thiosulfate + Cyanide ion <=> Sulfite + Thiocyanate (R01931, EC 2.8.1.1). Catalysed by thiosulfate/3-mercaptopyruvate sulfurtransferase: sseA.
  Adenosine <=> Adenine. Adenosine + Orthophosphate <=> Adenine + alpha-D-Ribose 1-phosphate (R01561, EC 2.4.2.1). Catalysed by purine-nucleoside phosphorylase: deoD; purine-nucleoside/S-methyl-5'-thioadenosine phosphorylase / adenosine deaminase: GETHOR_14420.
  AMP <=> Adenine. AMP + Diphosphate <=> Adenine + 5-Phospho-alpha-D-ribose 1-diphosphate (R00190, EC 2.4.2.7). Catalysed by adenine phosphoribosyltransferase: GETHOR_22650.
  ATP <=> 3',5'-Cyclic AMP. ATP <=> 3',5'-Cyclic AMP + Diphosphate (R00089, EC 4.6.1.1). Catalysed by adenylate cyclase: GETHOR_04460, GETHOR_13000; adenylate cyclase, class 2: GETHOR_01940.
  dATP <=> dADP. dATP + Pyruvate <=> dADP + Phosphoenolpyruvate (R01138, EC 2.7.1.40). Catalysed by pyruvate kinase: pykA.
  dADP <=> dAMP. ATP + dAMP <=> ADP + dADP (R01547, EC 2.7.4.3). Catalysed by adenylate kinase: adk.
  dAMP <=> Deoxyadenosine. dAMP + H2O <=> Deoxyadenosine + Orthophosphate (R02088, EC 3.1.3.5). Catalysed by 5'-nucleotidase: GETHOR_14900, GETHOR_17080; 5'/3'-nucleotidase: surE.
  Deoxyadenosine <=> Deoxyinosine. Deoxyadenosine + H2O <=> Deoxyinosine + Ammonia (R02556, EC 3.5.4.4). Catalysed by adenosine deaminase: add.
  Deoxyadenosine <=> Adenine. Deoxyadenosine + Orthophosphate <=> Adenine + 2-Deoxy-D-ribose 1-phosphate (R02557, EC 2.4.2.1). Catalysed by purine-nucleoside phosphorylase: deoD.
  L-Methionine <=> Methanethiol. L-Methionine + H2O <=> Methanethiol + Ammonia + 2-Oxobutanoate (R00654, EC 4.4.1.11). Catalysed by methionine-gamma-lyase: metB (GETHOR_11330).
  L-Methionine <=> L-Methionine S-oxide. L-Methionine + Thioredoxin disulfide + H2O <=> L-Methionine S-oxide + Thioredoxin (R02025, EC 1.8.4.14). Catalysed by L-methionine (R)-S-oxide reductase: GETHOR_10710.
  Cob(I)yrinate a,c diamide <=> Adenosyl cobyrinate a,c diamide. Cob(I)yrinate a,c diamide + ATP <=> Adenosyl cobyrinate a,c diamide + Triphosphate (R05220, EC 2.5.1.17). Catalysed by cob(I)alamin adenosyltransferase: GETHOR_01740.
  1-(5'-Phosphoribosyl)-5-amino-4-imidazolecarboxamide <=> 5-Amino-4-imidazolecarboxyamide. 1-(5'-Phosphoribosyl)-5-amino-4-imidazolecarboxamide + Diphosphate <=> 5-Amino-4-imidazolecarboxyamide + 5-Phospho-alpha-D-ribose 1-diphosphate (R04378, EC 2.4.2.7). Catalysed by adenine phosphoribosyltransferase: GETHOR_22650.
  Hypoxanthine <=> Adenine. Adenine + H2O <=> Hypoxanthine + Ammonia (R01244, EC 3.5.4.2). Catalysed by adenine deaminase: GETHOR_07120.
  Hypoxanthine <=> Deoxyinosine. Deoxyinosine + Orthophosphate <=> Hypoxanthine + 2-Deoxy-D-ribose 1-phosphate (R02748, EC 2.4.2.1). Catalysed by purine-nucleoside phosphorylase: deoD.
  IMP <=> Hypoxanthine. IMP + Diphosphate <=> Hypoxanthine + 5-Phospho-alpha-D-ribose 1-diphosphate (R01132, EC 2.4.2.8). Catalysed by hypoxanthine phosphoribosyltransferase: hpt.
  Dimethylallyl diphosphate <=> tRNA containing 6-isopentenyladenosine. Dimethylallyl diphosphate + tRNA adenine <=> Diphosphate + tRNA containing 6-isopentenyladenosine (R01122, EC 2.5.1.75). Catalysed by tRNA dimethylallyltransferase: miaA (GETHOR_06170).
  3-Methyl-2-oxobutanoic acid <=> L-Valine. L-Valine + Pyruvate <=> 3-Methyl-2-oxobutanoic acid + L-Alanine (R01215, EC 2.6.1.66). Catalysed by alanine-synthesizing transaminase: GETHOR_07440.
  3-Methyl-2-oxobutanoic acid <=> [Dihydrolipoyllysine-residue (2-methylpropanoyl)transferase] S-(2-methylpropanoyl)dihydrolipoyllysine. 3-Methyl-2-oxobutanoic acid + Enzyme N6-(lipoyl)lysine <=> [Dihydrolipoyllysine-residue (2-methylpropanoyl)transferase] S-(2-methylpropanoyl)dihydrolipoyllysine + CO2 (R01701, EC 1.2.4.4). Catalysed by 2-oxoisovalerate dehydrogenase E1 component: GETHOR_06660, GETHOR_09210.
  2-Oxobutanoate <=> 2-(alpha-Hydroxypropyl)thiamine diphosphate. 2-Oxobutanoate + Thiamin diphosphate <=> 2-(alpha-Hydroxypropyl)thiamine diphosphate + CO2 (R10996, EC 1.2.4.4). Catalysed by 2-oxoisovalerate dehydrogenase E1 component: GETHOR_06660, GETHOR_09210.
  2-(alpha-Hydroxypropyl)thiamine diphosphate <=> Enzyme N6-(S-propyldihydrolipoyl)lysine. 2-(alpha-Hydroxypropyl)thiamine diphosphate + Enzyme N6-(lipoyl)lysine <=> Enzyme N6-(S-propyldihydrolipoyl)lysine + Thiamin diphosphate (R10997, EC 1.2.4.4). Catalysed by 2-oxoisovalerate dehydrogenase E1 component: GETHOR_06660, GETHOR_09210.
  (S)-3-Methyl-2-oxopentanoic acid <=> [Dihydrolipoyllysine-residue (2-methylpropanoyl)transferase] S-(2-methylbutanoyl)dihydrolipoyllysine. (S)-3-Methyl-2-oxopentanoic acid + Enzyme N6-(lipoyl)lysine <=> [Dihydrolipoyllysine-residue (2-methylpropanoyl)transferase] S-(2-methylbutanoyl)dihydrolipoyllysine + CO2 (R04225, EC 1.2.4.4). Catalysed by 2-oxoisovalerate dehydrogenase E1 component: GETHOR_06660, GETHOR_09210.
  (S)-3-Methyl-2-oxopentanoic acid <=> (S)-2-Methylbutanoyl-CoA. (S)-3-Methyl-2-oxopentanoic acid + CoA + 2 Oxidized ferredoxin <=> (S)-2-Methylbutanoyl-CoA + CO2 + 2 Reduced ferredoxin + H+ (R08567, EC 1.2.7.7). Catalysed by 2-oxoisovalerate ferredoxin oxidoreductase alpha subunit: GETHOR_18790; 2-oxoisovalerate ferredoxin oxidoreductase beta subunit: GETHOR_18800.
  D-Fructose 1-phosphate <=> Glycerone phosphate. D-Fructose 1-phosphate <=> Glycerone phosphate + D-Glyceraldehyde (R02568, EC 4.1.2.13). Catalysed by fructose-bisphosphate aldolase, class I: GETHOR_13180.
  D-Fructose <=> D-Fructose 1-phosphate. Protein N(pi)-phospho-L-histidine + D-Fructose <=> Protein histidine + D-Fructose 1-phosphate (R03232, EC 2.7.1.202). Catalysed by fructose PTS system EIIB component: GETHOR_08840.
  CTP <=> CMP. CTP + H2O <=> CMP + Diphosphate (R00515, EC 3.6.1.65). Catalysed by (d)CTP diphosphatase: GETHOR_18980.
  CMP <=> Cytidine. CMP + H2O <=> Cytidine + Orthophosphate (R00511, EC 3.1.3.5). Catalysed by 5'-nucleotidase: GETHOR_14900, GETHOR_17080; 5'/3'-nucleotidase: surE.
  Cytidine <=> Uridine. Cytidine + H2O <=> Uridine + Ammonia (R01878, EC 3.5.4.5). Catalysed by cytidine deaminase: cdd (GETHOR_02130).
  Cytidine <=> Cytosine. Cytidine + Orthophosphate <=> Cytosine + alpha-D-Ribose 1-phosphate (R02296, EC 2.4.2.2). Catalysed by pyrimidine-nucleoside phosphorylase: pdp.
  CMP <=> Cytidine. ATP + Cytidine <=> ADP + CMP (R00513, EC 2.7.1.48). Catalysed by uridine kinase: udk (GETHOR_14220).
  CMP <=> Cytidine. UTP + Cytidine <=> UDP + CMP (R00516). Catalysed by uridine kinase: udk.
  CMP <=> Cytidine. GTP + Cytidine <=> GDP + CMP (R00517, EC 2.7.1.48). Catalysed by uridine kinase: udk.
  CMP <=> Cytidine. dATP + Cytidine <=> dADP + CMP (R01548). Catalysed by uridine kinase: udk.
  CMP <=> Cytidine. dGTP + Cytidine <=> dGDP + CMP (R02091). Catalysed by uridine kinase: udk.
  CMP <=> Cytidine. dCTP + Cytidine <=> dCDP + CMP (R02371). Catalysed by uridine kinase: udk.
  CMP <=> Cytidine. dUTP + Cytidine <=> dUDP + CMP (R02372). Catalysed by uridine kinase: udk.
  CDP <=> CMP. ATP + CMP <=> ADP + CDP (R00512, EC 2.7.4.25). Catalysed by CMP/dCMP kinase: cmk (GETHOR_07060).
  dCTP <=> dCMP. dCTP + H2O <=> dCMP + Diphosphate (R01668, EC 3.6.1.65). Catalysed by (d)CTP diphosphatase: GETHOR_18980.
  dCTP <=> dUTP. dCTP + H2O <=> dUTP + Ammonia (R02325, EC 3.5.4.13). Catalysed by dCTP deaminase: dcd (GETHOR_04480).
  dUDP <=> dUMP. ATP + dUMP <=> ADP + dUDP (R02098, EC 2.7.4.9). Catalysed by dTMP kinase: tmk.
  dUMP <=> dCMP. dCMP + H2O <=> dUMP + Ammonia (R01663, EC 3.5.4.12). Catalysed by dCMP deaminase: GETHOR_08340.
  L-Serine <=> Dehydroalanine. L-Serine <=> Dehydroalanine + H2O (R00590, EC 4.3.1.17). Catalysed by L-serine dehydratase: sdaA.
  L-Serine <=> L-Cysteine. L-Serine + Hydrogen sulfide <=> L-Cysteine + H2O (R00891, EC 4.2.1.22). Catalysed by cystathionine beta-synthase: GETHOR_24490.
  L-Serine <=> 5,10-Methylenetetrahydromethanopterin. L-Serine + 5,6,7,8-Tetrahydromethanopterin <=> 5,10-Methylenetetrahydromethanopterin + Glycine + H2O (R09099, EC 2.1.2.1). Catalysed by glycine hydroxymethyltransferase: glyA.
  N-Acetyl-D-glucosamine <=> N-Acetyl-alpha-D-glucosamine 1-phosphate. N-Acetyl-D-glucosamine + ATP <=> N-Acetyl-alpha-D-glucosamine 1-phosphate + ADP (R08968, EC 2.7.1.162, 2.7.1.-). Catalysed by N-acetylmuramate 1-kinase: GETHOR_28480.
  Chitobiose <=> N-Acetyl-D-glucosamine. Chitobiose + H2O <=> 2 N-Acetyl-D-glucosamine (R00022, EC 3.2.1.52). Catalysed by beta-N-acetylhexosaminidase: nagZ (GETHOR_23390).
  Uroporphyrinogen I <=> Coproporphyrinogen I. Uroporphyrinogen I <=> Coproporphyrinogen I + 4 CO2 (R04972, EC 4.1.1.37). Catalysed by uroporphyrinogen decarboxylase: hemE.
  Heme <=> Heme O. Heme + H2O + trans,trans-Farnesyl diphosphate <=> Heme O + Diphosphate (R07411, EC 2.5.1.141). Catalysed by heme o synthase: ctaB (GETHOR_25320).
  Hydroxyproline <=> L-1-Pyrroline-3-hydroxy-5-carboxylate. Hydroxyproline + NAD+ <=> L-1-Pyrroline-3-hydroxy-5-carboxylate + NADH + H+ (R03291, EC 1.5.1.2). Catalysed by pyrroline-5-carboxylate reductase: proC.
  Hydroxyproline <=> L-1-Pyrroline-3-hydroxy-5-carboxylate. Hydroxyproline + NADP+ <=> L-1-Pyrroline-3-hydroxy-5-carboxylate + NADPH + H+ (R03293, EC 1.5.1.2). Catalysed by pyrroline-5-carboxylate reductase: proC.
  alpha-D-Ribose 1-phosphate <=> D-Ribose 5-phosphate (R01057, EC 5.4.2.2). Catalysed by phosphoglucomutase: manB.
  UMP <=> Uridine. UMP + H2O <=> Uridine + Orthophosphate (R00963, EC 3.1.3.5). Catalysed by 5'-nucleotidase: GETHOR_14900, GETHOR_17080; 5'/3'-nucleotidase: surE.
  UMP <=> Uracil. UMP + Diphosphate <=> Uracil + 5-Phospho-alpha-D-ribose 1-diphosphate (R00966, EC 2.4.2.9). Catalysed by uracil phosphoribosyltransferase: upp (GETHOR_00780); pyrimidine operon attenuation protein / uracil phosphoribosyltransferase: pyrR (GETHOR_22310).
  UMP <=> Uridine. UTP + Uridine <=> UDP + UMP (R00967). Catalysed by uridine kinase: udk.
  UMP <=> Uridine. GTP + Uridine <=> GDP + UMP (R00968, EC 2.7.1.48). Catalysed by uridine kinase: udk.
  UMP <=> Uridine. ITP + Uridine <=> IDP + UMP (R00970). Catalysed by uridine kinase: udk.
  UMP <=> Uridine. dGTP + Uridine <=> dGDP + UMP (R01880). Catalysed by uridine kinase: udk.
  UMP <=> Uridine. dTTP + Uridine <=> dTDP + UMP (R02097). Catalysed by uridine kinase: udk.
  UMP <=> Uridine. dCTP + Uridine <=> dCDP + UMP (R02327). Catalysed by uridine kinase: udk.
  UMP <=> Uridine. dUTP + Uridine <=> dUDP + UMP (R02332). Catalysed by uridine kinase: udk.
  Riboflavin <=> FMN. FMN + H2O <=> Riboflavin + Orthophosphate (R00548, EC 3.1.3.102). Catalysed by FMN hydrolase / 5-amino-6-(5-phospho-D-ribitylamino)uracil phosphatase: GETHOR_25410.
  Thiamin diphosphate <=> Thiamin monophosphate. Thiamin diphosphate + H2O <=> Thiamin monophosphate + Orthophosphate (R00615, EC 3.6.1.-). Catalysed by ribosome biogenesis GTPase / thiamine phosphate phosphatase: GETHOR_27670.
  Thiamin diphosphate <=> Thiamin triphosphate. Thiamin diphosphate + ADP <=> Thiamin triphosphate + AMP (R11319, EC 2.7.4.3). Catalysed by adenylate kinase: adk.
  Inositol 1-phosphate <=> myo-Inositol. Inositol 1-phosphate + H2O <=> myo-Inositol + Orthophosphate (R01185, EC 3.1.3.25). Catalysed by myo-inositol-1(or 4)-monophosphatase: suhB.
  Menaquinone <=> Menaquinol. Menaquinone + H+ + NADH <=> Menaquinol + NAD+ (R02964, EC 1.6.5.2). Catalysed by NAD(P)H dehydrogenase (quinone): GETHOR_16260; NAD(P)H dehydrogenase (quinone): GETHOR_22860.
  2-Polyprenyl-6-methoxy-1,4-benzoquinone <=> 2-Polyprenyl-3-methyl-6-methoxy-1,4-benzoquinone. 2-Polyprenyl-6-methoxy-1,4-benzoquinone + S-Adenosyl-L-methionine <=> 2-Polyprenyl-3-methyl-6-methoxy-1,4-benzoquinone + S-Adenosyl-L-homocysteine (R08774). Catalysed by demethylmenaquinone methyltransferase / 2-methoxy-6-polyprenyl-1,4-benzoquinol methylase: ubiE.
  Links Ubiquinol and Ubiquinone. 2 Ubiquinol + Oxygen + 4 H+ <=> 2 Ubiquinone + 2 H2O + 4 H+ (R11325, EC 7.1.1.7). Catalysed by cytochrome bd ubiquinol oxidase subunit I: GETHOR_07030, cydA (GETHOR_22720); cytochrome bd ubiquinol oxidase subunit II: cydB_1 (GETHOR_07040), cydB_2 (GETHOR_22710).
  meso-2,6-Diaminoheptanedioate <=> UDP-N-acetylmuramoyl-L-alanyl-gamma-D-glutamyl-meso-2,6-diaminopimelate. ATP + UDP-N-acetylmuramoyl-L-alanyl-D-glutamate + meso-2,6-Diaminoheptanedioate <=> ADP + Orthophosphate + UDP-N-acetylmuramoyl-L-alanyl-gamma-D-glutamyl-meso-2,6-diaminopimelate (R02788, EC 6.3.2.13). Catalysed by UDP-N-acetylmuramoyl-L-alanyl-D-glutamate--2,6-diaminopimelate ligase: murE (GETHOR_18230).
  UDP-N-acetylmuramoyl-L-alanyl-gamma-D-glutamyl-meso-2,6-diaminopimelate <=> UDP-N-acetylmuramoyl-L-alanyl-D-glutamyl-6-carboxy-L-lysyl-D-alanyl-D-alanine. ATP + UDP-N-acetylmuramoyl-L-alanyl-gamma-D-glutamyl-meso-2,6-diaminopimelate + D-Alanyl-D-alanine <=> ADP + Orthophosphate + UDP-N-acetylmuramoyl-L-alanyl-D-glutamyl-6-carboxy-L-lysyl-D-alanyl-D-alanine (R04617, EC 6.3.2.10). Catalysed by UDP-N-acetylmuramoyl-tripeptide--D-alanyl-D-alanine ligase: murF (GETHOR_18210).
  UDP-N-acetylmuramoyl-L-alanyl-D-glutamyl-6-carboxy-L-lysyl-D-alanyl-D-alanine <=> Undecaprenyl-diphospho-N-acetylmuramoyl-L-alanyl-D-glutamyl-meso-2,6-diaminopimeloyl-D-alanyl-D-alanine. UDP-N-acetylmuramoyl-L-alanyl-D-glutamyl-6-carboxy-L-lysyl-D-alanyl-D-alanine + di-trans,poly-cis-Undecaprenyl phosphate <=> UMP + Undecaprenyl-diphospho-N-acetylmuramoyl-L-alanyl-D-glutamyl-meso-2,6-diaminopimeloyl-D-alanyl-D-alanine (R05630, EC 2.7.8.13). Catalysed by phospho-N-acetylmuramoyl-pentapeptide-transferase: mraY (GETHOR_18200).
  Undecaprenyl-diphospho-N-acetylmuramoyl-L-alanyl-D-glutamyl-meso-2,6-diaminopimeloyl-D-alanyl-D-alanine <=> Undecaprenyl-diphospho-N-acetylmuramoyl-(N-acetylglucosamine)-L-alanyl-D-glutamyl-meso-2,6-diaminopimeloyl-D-alanyl-D-alanine. Undecaprenyl-diphospho-N-acetylmuramoyl-L-alanyl-D-glutamyl-meso-2,6-diaminopimeloyl-D-alanyl-D-alanine + UDP-N-acetyl-alpha-D-glucosamine <=> Undecaprenyl-diphospho-N-acetylmuramoyl-(N-acetylglucosamine)-L-alanyl-D-glutamyl-meso-2,6-diaminopimeloyl-D-alanyl-D-alanine + UDP (R05032, EC 2.4.1.227). Catalysed by UDP-N-acetylglucosamine--N-acetylmuramyl-(pentapeptide) pyrophosphoryl-undecaprenol N-acetylglucosamine transferase: murG (GETHOR_10770).
  D-Glucuronolactone <=> D-Glucarate. D-Glucuronolactone + NAD+ + 2 H2O <=> D-Glucarate + NADH + H+ (R02957, EC 1.2.1.3). Catalysed by aldehyde dehydrogenase (NAD+): GETHOR_15110.
  2,5-Dioxopentanoate <=> 2-Oxoglutarate. 2,5-Dioxopentanoate + NAD+ + H2O <=> 2-Oxoglutarate + NADH + H+ (R11768, EC 1.2.1.-). Catalysed by alpha-ketoglutaric semialdehyde dehydrogenase: GETHOR_17220.
  5-Dehydro-4-deoxy-D-glucarate <=> 2-Hydroxy-3-oxopropanoate. 5-Dehydro-4-deoxy-D-glucarate <=> Pyruvate + 2-Hydroxy-3-oxopropanoate (R02754, EC 4.1.2.20). Catalysed by 2-dehydro-3-deoxyglucarate aldolase: hpcH.
  Indole-3-acetaldehyde <=> Indole-3-acetate. Indole-3-acetaldehyde + NAD+ + H2O <=> Indole-3-acetate + NADH + H+ (R02678, EC 1.2.1.3). Catalysed by aldehyde dehydrogenase (NAD+): GETHOR_15110.
  (Indol-3-yl)acetamide <=> Indole-3-acetate. (Indol-3-yl)acetamide + H2O <=> Indole-3-acetate + Ammonia (R03096, EC 3.5.1.4). Catalysed by amidase: GETHOR_09050.
  Nicotinate D-ribonucleotide <=> Deamino-NAD+. Deamino-NAD+ + H2O <=> AMP + Nicotinate D-ribonucleotide (R03004, EC 3.6.1.22). Catalysed by NAD+ diphosphatase: GETHOR_13910.
  Nicotinate D-ribonucleotide <=> Nicotinate D-ribonucleoside. Nicotinate D-ribonucleotide + H2O <=> Nicotinate D-ribonucleoside + Orthophosphate (R03346, EC 3.1.3.5). Catalysed by 5'-nucleotidase: GETHOR_14900, GETHOR_17080; 5'/3'-nucleotidase: surE.
  Nicotinate D-ribonucleoside <=> Nicotinate. Nicotinate D-ribonucleoside + Orthophosphate <=> Nicotinate + alpha-D-Ribose 1-phosphate + H+ (R02295, EC 2.4.2.1). Catalysed by purine-nucleoside phosphorylase: deoD.

This pathway is Metabolic pathways - Geothrix oryzae.
KEGG pathway gex01100
